Tetrahydrobiopterin metabolism in Streptococcus agalactiae GB00082
Subsystem of AGORA2 Streptococcus agalactiae GB00082, a genome-scale metabolic model of Streptococcus agalactiae GB00082, version 2.01. It holds 4 reactions and 4 genes.

- GTP + H2O → 7,8-dihydroneopterin 3-triphosphate(4-) + Formate + H+ in the cytosol. GTP Cyclohydrolase I (EC 3.5.4.16), encoded by 1154897.3.1743_1.peg. Rhea 17476; KEGG R00424; MetaNetX MNXR100453.
- 4a-hydroxytetrahydrobiopterin → 6,7-dihydrobiopterin + H2O in the cytosol. Tetrahydrobiopterin-4A-Carbinolamine Dehydratase, encoded by WP_000403391.1. MetaNetX MNXR104802.
- 6,7-dihydrobiopterin + H+ + NADH → NAD+ + 5,6,7,8-tetrahydrobiopterin in the cytosol. 6, 7-Dihydropteridine Reductase (EC 1.5.1.34), encoded by SAG0306_RS117625 or SAG0306_RS118575. MetaNetX MNXR97436.
- 6,7-dihydrobiopterin + H+ + NADPH → NADP+ + 5,6,7,8-tetrahydrobiopterin in the cytosol. NADPH:6, 7-Dihydropteridine Oxidoreductase Ec:1.5.1.34, encoded by SAG0306_RS117625 or SAG0306_RS118575. MetaNetX MNXR105334.

Genes: SAG0306_RS117625, SAG0306_RS118575, 1154897.3.1743_1.peg, WP_000403391.1